One subsystem of 29391.22 (emmamglass/Bacterial_Pathogens_GENRE_Database), a genome-scale metabolic model of Gemella morbillorum: 3 reactions and 2 genes.
The model file names no subsystems; reactions are grouped by the subsystem or pathway that their identifiers have in BiGG, VMH, KEGG or MetaCyc, so a group may be only a fragment of its pathway.
The model names genes by KEGG entries, such as gsu:GSU1313. These are probably homologs, not this organism's own genes.

reaction | equation | compartment | EC | gene rule | PMID
4-Carboxymuconolactone carboxy-lyase | 4-Carboxymuconolactone + H+ => 3-oxoadipate-enol-lactone + CO2 | cytosol | 4.1.1.44 | gsu:GSU1313 | -
Catechol:oxygen 2,3-oxidoreductase(decyclizing) | Catechol + O2 => 2-Hydroxymuconic semialdehyde + H+ | cytosol | 1.13.11.2 | gmo:NCTC11323_00205 | -
2,3-dihydroxybenzenesulfonate 2,3-dioxygenase | 3-Sulfocatechol + H2O + O2 => 2-Hydroxymuconate + 2 H+ + Sulfite | cytosol | 1.13.11.2 | gmo:NCTC11323_00205 | -

Genes: gsu:GSU1313, gmo:NCTC11323_00205

Subsystem: Benzoate degradation